Cardiolipin Biosynthesis CL(15:0/15:1(9Z)/16:0/16:0) (PW011635)

Organism: Saccharomyces cerevisiae S288C
Source: YMDB

Proteins:
Probable 1-acyl-sn-glycerol-3-phosphate acyltransferase (SLC1, YDL052C, P33333); Glycerol-3-phosphate O-acyltransferase 1 (GPT1, YBL011W, P32784); Glycerol-3-phosphate O-acyltransferase 2 (GPT2, YKR067W, P36148); Lysophospholipid acyltransferase (ALE1, YOR175C, Q08548); CDP-diacylglycerol--glycerol-3-phosphate 3-phosphatidyltransferase (PGS1, YCL004W, P25578); Phosphatidate cytidylyltransferase (CDS1, YBR029C, P38221); Cardiolipin synthase (CRD1, YDL142C, Q07560); Lipase 5 (TGL5, YOR081C, Q12043); Lipase 4 (TGL4, YKR089C, P36165); Phosphatidylglycerophosphatase GEP4, mitochondrial (GEP4, YHR100C, P38812); Taz1p (N1NWI7); Cld1p (N1P9W4); Mitochondrial distribution and morphology protein 35 (MDM35, YKL053C-A, O60200); Mitochondrial distribution and morphology protein 10 (MDM10, YAL010C, P18409); Maintenance of mitochondrial morphology protein 1 (MMM1, YLL006W, P41800); Mitochondrial distribution and morphology protein 34 (MDM34, YGL219C, P53083); Phosphatidate cytidylyltransferase, mitochondrial (TAM41, YGR046W, P53230); Protein UPS1, mitochondrial (UPS1, YLR193C, Q05776); Lysophosphatidic acid:oleoyl-CoA acyltransferase 1 (LOA1, YPR139C, Q06508); Mitochondrial distribution and morphology protein 12 (MDM12, YOL009C, Q92328)

Metabolites:
Coenzyme A; Glycerol 3-phosphate; Pyrophosphate; LPA(16:0/0:0); Cytidine triphosphate; Palmityl-CoA; Dihydroxyacetone phosphate; Cytidine monophosphate; NADPH; NADP; hexadec-2-enoyl-CoA; palmitoyl-CoA; hydron; water; phosphate; PA(16:0/16:1(9Z)); CL(15:0/15:1(9Z)/16:0/16:0); 1-MLCL(0:0/15:0/15:1(9Z)/16:0); 2-MLCL(15:0/15:1(9Z)/16:0/0:0); CDP-DG(15:0/15:1(9Z)); CDP-DG(16:0/16:0); PA(15:0/15:1(9Z)); PGP(15:0/15:1(9Z)); PG(15:0/15:1(9Z)); Glycerone phosphate

Reactions of these enzymes among the pathway's metabolites:
1. PA(15:0/15:1(9Z)) + Hydrogen Ion + Cytidine triphosphate => Pyrophosphate + CDP-DG(15:0/15:1(9Z)); enzyme: Phosphatidate cytidylyltransferase (CDS1), Phosphatidate cytidylyltransferase, mitochondrial (TAM41)
2. CDP-DG(15:0/15:1(9Z)) + Glycerol 3-phosphate => PGP(15:0/15:1(9Z)) + Hydrogen Ion + Cytidine monophosphate; enzyme: CDP-diacylglycerol--glycerol-3-phosphate 3-phosphatidyltransferase (PGS1)
3. PGP(15:0/15:1(9Z)) + Water => Phosphate + PG(15:0/15:1(9Z)); enzyme: Phosphatidylglycerophosphatase GEP4, mitochondrial (GEP4)
4. PG(15:0/15:1(9Z)) + CDP-DG(16:0/16:0) => Cytidine monophosphate + Hydrogen Ion + CL(15:0/15:1(9Z)/16:0/16:0); enzyme: Cardiolipin synthase (CRD1)
5. CL(15:0/15:1(9Z)/16:0/16:0) => 1-MLCL(0:0/15:0/15:1(9Z)/16:0); enzyme: Cld1p (N1P9W4)
6. 2-MLCL(15:0/15:1(9Z)/16:0/0:0) => CL(15:0/15:1(9Z)/16:0/16:0); enzyme: Taz1p (N1NWI7)